C_beijerinckii_791 (DriesClose/Validation-PaRMMoSaHN): galactitol degradation
Organism: an organism or community that the file does not name
4 reactions and 6 genes.

1. galactitol-1-phosphate:NAD+ oxidoreductase (rxn03489_c0), EC 1.1.1.251
   NAD + Galactitol 1-phosphate <=> NADH + L-Tagatose 6-phosphate  (cytosol)
   Genes: HFBJIN_02985

2. Galactitol-1-phosphate:NAD oxidoreductase (rxn03856_c0), EC 1.1.1.251
   NAD + Galactitol 1-phosphate <=> H+ + NADH + D-Tagatose 6-phosphate  (cytosol)
   Genes: HFBJIN_02985

3. ATP:D-tagatose-6-phosphate 1-phosphotransferase (rxn02314_c0), EC 2.7.1.11
   ATP + D-Tagatose 6-phosphate => H+ + ADP + D-Tagatose 1,6-biphosphate  (cytosol)
   Genes: HFBJIN_05430 or HFBJIN_09520 or HFBJIN_24675

4. D-tagatose 1,6-bisphosphate D-glyceraldehyde-3-phosphate-lyase (glycerone-phosphate-forming) (rxn00787_c0), EC 4.1.2.40
   D-Tagatose 1,6-biphosphate <=> Glycerone-phosphate + Glyceraldehyde3-phosphate  (cytosol)
   Genes: HFBJIN_09820 or HFBJIN_23135

Genes: HFBJIN_09820, HFBJIN_23135, HFBJIN_05430, HFBJIN_09520, HFBJIN_24675, HFBJIN_02985